One subsystem of AGORA2 Escherichia coli KTE34, a genome-scale metabolic model of Escherichia coli KTE34, version 2.01: 18 reactions and 10 genes.

1. Hydrolysis of L-alanyl-L-aspartate, EC 3.4.11.23
   L-alanyl-L-aspartate + Water <=> L-alanine + L-aspartate  (cytosol)
   Genes: (WEY_RS19860 or WP_001018194.1) or WEY_RS21380 or WEY_RS08365 or WEY_RS10075 or WEY_RS19520 or WEY_RS09385 or (WEY_RS07655 or WP_000133592.1) or (WEY_RS09385 or WEY_RS20995)

2. Hydrolysis of L-alanyl-L-glutamine, EC 3.4.11.23
   L-alanyl-L-glutamine + Water <=> L-alanine + L-glutamine  (cytosol)
   Genes: (WP_001018194.1 or WEY_RS19860) or WEY_RS21380 or WEY_RS08365 or WEY_RS10075 or WEY_RS19520 or WEY_RS09385 or (WP_000133592.1 or WEY_RS07655) or (WEY_RS09385 or WEY_RS20995)

3. Hydrolysis of L-alanyl-L-glutamate, EC 3.4.11.23
   L-alanyl-L-glutamate + Water <=> L-alanine + L-glutamate  (cytosol)
   Genes: (WEY_RS19860 or WP_001018194.1) or WEY_RS21380 or WEY_RS08365 or WEY_RS10075 or WEY_RS19520 or WEY_RS09385 or (WP_000133592.1 or WEY_RS07655) or (WEY_RS09385 or WEY_RS20995)

4. Hydrolysis of L-alanylglycine, EC 3.4.11.23
   L-alanylglycine + Water <=> L-alanine + Glycine  (cytosol)
   Genes: (WEY_RS19860 or WP_001018194.1) or WEY_RS21380 or WEY_RS08365 or WEY_RS10075 or WEY_RS19520 or WEY_RS09385 or (WP_000133592.1 or WEY_RS07655) or (WEY_RS09385 or WEY_RS20995)

5. Hydrolysis of L-alanyl-L-histidine, EC 3.4.11.23
   L-alanyl-L-histidine + Water <=> L-alanine + L-histidine  (cytosol)
   Genes: (WP_001018194.1 or WEY_RS19860) or WEY_RS21380 or WEY_RS08365 or WEY_RS10075 or WEY_RS19520 or WEY_RS09385 or (WP_000133592.1 or WEY_RS07655) or (WEY_RS09385 or WEY_RS20995)

6. Hydrolysis of L-alanyl-L-leucine, EC 3.4.11.23
   L-alanyl-L-leucine + Water <=> L-alanine + L-leucine  (cytosol)
   Genes: (WP_001018194.1 or WEY_RS19860) or WEY_RS21380 or WEY_RS08365 or WEY_RS10075 or WEY_RS19520 or WEY_RS09385 or (WEY_RS07655 or WP_000133592.1) or (WEY_RS20995 or WEY_RS09385)

7. Hydrolysis of L-alanyl-L-threonine, EC 3.4.11.23
   L-alanyl-L-threonine + Water <=> L-alanine + L-threonine  (cytosol)
   Genes: (WEY_RS19860 or WP_001018194.1) or WEY_RS21380 or WEY_RS08365 or WEY_RS10075 or WEY_RS19520 or WEY_RS09385 or (WEY_RS07655 or WP_000133592.1) or (WEY_RS20995 or WEY_RS09385)

8. Hydrolysis of L-methionyl-L-alanine, EC 3.4.11.23
   Water + L-methionyl-L-alanine <=> L-alanine + L-methionine  (cytosol)
   Genes: (WP_001018194.1 or WEY_RS19860) or WEY_RS21380 or WEY_RS08365 or WEY_RS10075 or WEY_RS19520 or WEY_RS09385 or (WEY_RS07655 or WP_000133592.1) or (WEY_RS20995 or WEY_RS09385)

9. Hydrolysis of Glycyl-L-methionine, EC 3.4.11.23
   Glycyl-L-methionine + Water <=> Glycine + L-methionine  (cytosol)
   Genes: (WEY_RS19860 or WP_001018194.1) or WEY_RS21380 or WEY_RS08365 or WEY_RS10075 or WEY_RS19520 or WEY_RS09385 or (WEY_RS07655 or WP_000133592.1) or (WEY_RS20995 or WEY_RS09385)

10. Hydrolysis of Glycyl-L-asparagine, EC 3.4.11.23
   Glycyl-L-asparagine + Water <=> L-asparagine + Glycine  (cytosol)
   Genes: (WEY_RS19860 or WP_001018194.1) or WEY_RS21380 or WEY_RS08365 or WEY_RS10075 or WEY_RS19520 or WEY_RS09385 or (WEY_RS07655 or WP_000133592.1) or (WEY_RS20995 or WEY_RS09385)

11. Hydrolysis of Glycyl-L-aspartate, EC 3.4.11.23
   Glycyl-L-aspartate + Water <=> L-aspartate + Glycine  (cytosol)
   Genes: (WEY_RS19860 or WP_001018194.1) or WEY_RS21380 or WEY_RS08365 or WEY_RS10075 or WEY_RS19520 or WEY_RS09385 or (WEY_RS07655 or WP_000133592.1) or (WEY_RS20995 or WEY_RS09385)

12. Hydrolysis of Glycyl-L-glutamine, EC 3.4.11.23
   Glycyl-L-glutamine + Water <=> L-glutamine + Glycine  (cytosol)
   Genes: (WEY_RS19860 or WP_001018194.1) or WEY_RS21380 or WEY_RS08365 or WEY_RS10075 or WEY_RS19520 or WEY_RS09385 or (WP_000133592.1 or WEY_RS07655) or (WEY_RS09385 or WEY_RS20995)

13. Hydrolysis of Glycyl-L-glutamate, EC 3.4.11.23
   Glycyl-L-glutamate + Water <=> L-glutamate + Glycine  (cytosol)
   Genes: (WEY_RS19860 or WP_001018194.1) or WEY_RS21380 or WEY_RS08365 or WEY_RS10075 or WEY_RS19520 or WEY_RS09385 or (WP_000133592.1 or WEY_RS07655) or (WEY_RS20995 or WEY_RS09385)

14. Hydrolysis of Glycylleucine, EC 3.4.11.2
   Glycylleucine + Water <=> Glycine + L-leucine  (cytosol)
   Genes: (WP_001018194.1 or WEY_RS19860) or WEY_RS21380 or WEY_RS08365 or WEY_RS10075 or WEY_RS19520 or WEY_RS09385 or (WEY_RS07655 or WP_000133592.1) or (WEY_RS09385 or WEY_RS20995)

15. Hydrolysis of Glycylphenylalanine, EC 3.4.11.2
   Glycylphenylalanine + Water <=> Glycine + L-phenylalanine  (cytosol)
   Genes: (WEY_RS19860 or WP_001018194.1) or WEY_RS21380 or WEY_RS08365 or WEY_RS10075 or WEY_RS19520 or WEY_RS09385 or (WP_000133592.1 or WEY_RS07655) or (WEY_RS09385 or WEY_RS20995)

16. Hydrolysis of Prolylglycine, EC 3.4.13.18
   Glycylproline + Water <=> Glycine + L-proline  (cytosol)
   Genes: (WP_001018194.1 or WEY_RS19860) or WEY_RS21380 or WEY_RS08365 or WEY_RS10075 or WEY_RS19520 or WEY_RS09385 or (WEY_RS07655 or WP_000133592.1) or (WEY_RS09385 or WEY_RS20995)

17. Hydrolysis of Glycyl-L-tyrosine, EC 3.4.11.23
   Glycyl-L-tyrosine + Water <=> Glycine + L-tyrosine  (cytosol)
   Genes: (WP_001018194.1 or WEY_RS19860) or WEY_RS21380 or WEY_RS08365 or WEY_RS10075 or WEY_RS19520 or WEY_RS09385 or (WP_000133592.1 or WEY_RS07655) or (WEY_RS09385 or WEY_RS20995)

18. Gly-Cys aminopeptidase
   Gly-Cys + Water => L-cysteine + Glycine  (cytosol)
   Genes: (WEY_RS19860 or WP_001018194.1) or WEY_RS21380 or WEY_RS08365 or WEY_RS10075 or WEY_RS19520 or WEY_RS09385 or (WEY_RS07655 or WP_000133592.1) or (WEY_RS09385 or WEY_RS20995)

Subsystem: Peptide metabolism